Butanoate metabolism in Escherichia coli SWW33
Subsystem of AGORA2 Escherichia coli SWW33, a genome-scale metabolic model of Escherichia coli SWW33, version 2.01. It holds 8 reactions and 9 genes.

reaction | equation | compartment | EC | gene rule | PMID
(S)-3-Hydroxybutanoyl-coa[c] 3-epimerase | (S)-3-hydroxybutanoyl-CoA(4-) ⇌ (R)-3-hydroxybutanoyl-CoA(4-) | cytosol | 5.1.2.3 | C827_RS12190 or C827_RS00880 | -
Acetyl-CoA:acetoacetyl-CoA transferase, reversible | Acetoacetyl-CoA + Acetate ⇌ Acetoacetate + Acetyl-CoA | cytosol | 2.8.3.8 | (C827_RS15785 or C827_RS12760) and (C827_RS15785 or C827_RS12765) | -
(R)-3-Hydroxybutanoate:NAD+ oxidoreductase | (R)-3-hydroxybutyrate + Nicotinamide adenine dinucleotide ⇌ Acetoacetate + proton + Nicotinamide adenine dinucleotide - reduced | cytosol | 1.1.1.30 | C827_RS08035 | -
Acetyl-CoA:butyrate-CoA transferase, reversible | Acetate + Butanoyl-CoA ⇌ Acetyl-CoA + Butyrate | cytosol | 2.8.3.8 | (C827_RS12765 or C827_RS15785) and (C827_RS15785 or C827_RS12760) | -
glutaryl-CoA dehydrogenase | Flavin adenine dinucleotide oxidized + glutaryl-CoA(5-) + proton → crotonoyl-CoA(4-) + Carbon dioxide + Flavin adenine dinucleotide reduced | cytosol | 1.3.8.6 | - | -
acyl-CoA dehydrogenase (butanoyl-CoA) | crotonoyl-CoA(4-) + proton + Nicotinamide adenine dinucleotide - reduced ⇌ Butanoyl-CoA + Nicotinamide adenine dinucleotide | cytosol | 1.3.8.1 | C827_RS22170 | -
succinate-semialdehyde dehydrogenase (NAD), reversible | Water + Nicotinamide adenine dinucleotide + Succinic semialdehyde ⇌ 2 proton + Nicotinamide adenine dinucleotide - reduced + Succinate | cytosol | 1.2.1.16, 1.2.1.24 | C827_RS16470 | -
succinate-semialdehyde dehydrogenase (NADP), reversible | Water + Nicotinamide adenine dinucleotide phosphate + Succinic semialdehyde ⇌ 2 proton + Nicotinamide adenine dinucleotide phosphate - reduced + Succinate | cytosol | 1.2.1.16 | C827_RS07655 | -